Path2Models BMID000000140981: Ascorbate and aldarate metabolism
Organism: Nautilia profundicola (strain ATCC BAA-1463 / DSM 18972 / AmH)
1 reaction and 3 genes.
The model assigns no subsystems; reactions are grouped by the KEGG pathway of their KEGG reaction, so a group may be only a fragment of its pathway. Arrows are two-way because the pipeline did not curate directions.

1. UDP-glucose:NAD+ 6-oxidoreductase, EC 1.1.1.22
   H2O + UDP-D-glucose(2-) + 2 NAD(+) <=> 3 H(+) + 2 NADH(2-) + UDP-alpha-D-glucuronate(3-)  (intracellular)
   Genes: NAMH_1674 or MetaCyc_GH7N_1666_MONOMER or MetaCyc_GH7N_1667_MONOMER
   KEGG R00286

Genes: NAMH_1674, MetaCyc_GH7N_1666_MONOMER, MetaCyc_GH7N_1667_MONOMER